Fatty acid metabolism - Pseudomonas promysalinigenes
KEGG pathway pprg01212
Organism: Pseudomonas promysalinigenes (Prokaryotes > Bacteria > other Gammaproteobacteria > Pseudomonas)
Genes are placed on KEGG's reference pathway by orthology. The organism may not use every step.
Only part of this genome's gene assignments is listed here.
Class: Pathway map

beta-Oxidation (module M00087, complete in this genome)
Step 1: Palmitoyl-CoA => trans-Hexadec-2-enoyl-CoA. Palmitoyl-CoA + FAD <=> trans-Hexadec-2-enoyl-CoA + FADH2 (R01279, EC 1.3.8.7). Catalysed by acyl-CoA dehydrogenase: HU725_009285, HU725_012645.
Step 2: trans-Hexadec-2-enoyl-CoA <=> (S)-3-Hydroxyhexadecanoyl-CoA. (S)-3-Hydroxyhexadecanoyl-CoA <=> trans-Hexadec-2-enoyl-CoA + H2O (R04738, EC 4.2.1.17). Catalysed by enoyl-CoA hydratase: HU725_014825; 3-hydroxyacyl-CoA dehydrogenase / enoyl-CoA hydratase / 3-hydroxybutyryl-CoA epimerase / enoyl-CoA isomerase: fadB (HU725_007620).
Step 3: (S)-3-Hydroxyhexadecanoyl-CoA <=> 3-Oxopalmitoyl-CoA. (S)-3-Hydroxyhexadecanoyl-CoA + NAD+ <=> 3-Oxopalmitoyl-CoA + NADH + H+ (R04737, EC 1.1.1.35). Catalysed by 3-hydroxyacyl-CoA dehydrogenase / enoyl-CoA hydratase / 3-hydroxybutyryl-CoA epimerase / enoyl-CoA isomerase: fadB.
Step 4: 3-Oxopalmitoyl-CoA <=> Tetradecanoyl-CoA + Acetyl-CoA. Tetradecanoyl-CoA + Acetyl-CoA <=> CoA + 3-Oxopalmitoyl-CoA (R03991, EC 2.3.1.16). Catalysed by acetyl-CoA acyltransferase: fadA (HU725_007625).
Step 5: Tetradecanoyl-CoA => trans-Tetradec-2-enoyl-CoA. Tetradecanoyl-CoA + FAD <=> trans-Tetradec-2-enoyl-CoA + FADH2 (R03990, EC 1.3.8.7). Catalysed by acyl-CoA dehydrogenase: HU725_009285, HU725_012645.
Step 6: trans-Tetradec-2-enoyl-CoA <=> (S)-3-Hydroxytetradecanoyl-CoA. (S)-3-Hydroxytetradecanoyl-CoA <=> trans-Tetradec-2-enoyl-CoA + H2O (R04740, EC 4.2.1.17). Catalysed by enoyl-CoA hydratase: HU725_014825; 3-hydroxyacyl-CoA dehydrogenase / enoyl-CoA hydratase / 3-hydroxybutyryl-CoA epimerase / enoyl-CoA isomerase: fadB.
Step 7: (S)-3-Hydroxytetradecanoyl-CoA <=> 3-Oxotetradecanoyl-CoA. (S)-3-Hydroxytetradecanoyl-CoA + NAD+ <=> 3-Oxotetradecanoyl-CoA + NADH (R04739, EC 1.1.1.35). Catalysed by 3-hydroxyacyl-CoA dehydrogenase / enoyl-CoA hydratase / 3-hydroxybutyryl-CoA epimerase / enoyl-CoA isomerase: fadB.
Step 8: 3-Oxotetradecanoyl-CoA <=> Lauroyl-CoA + Acetyl-CoA. Lauroyl-CoA + Acetyl-CoA <=> CoA + 3-Oxotetradecanoyl-CoA (R03858, EC 2.3.1.16). Catalysed by acetyl-CoA acyltransferase: fadA.
Step 9: Lauroyl-CoA => 2-trans-Dodecenoyl-CoA. Lauroyl-CoA + FAD <=> 2-trans-Dodecenoyl-CoA + FADH2 (R03857, EC 1.3.8.7). Catalysed by acyl-CoA dehydrogenase: HU725_009285, HU725_012645.
Step 10: 2-trans-Dodecenoyl-CoA <=> (S)-3-Hydroxydodecanoyl-CoA. (S)-3-Hydroxydodecanoyl-CoA <=> 2-trans-Dodecenoyl-CoA + H2O (R04170, EC 4.2.1.17). Catalysed by enoyl-CoA hydratase: HU725_014825; 3-hydroxyacyl-CoA dehydrogenase / enoyl-CoA hydratase / 3-hydroxybutyryl-CoA epimerase / enoyl-CoA isomerase: fadB.
Step 11: (S)-3-Hydroxydodecanoyl-CoA <=> 3-Oxododecanoyl-CoA. (S)-3-Hydroxydodecanoyl-CoA + NAD+ <=> 3-Oxododecanoyl-CoA + NADH + H+ (R04741, EC 1.1.1.35). Catalysed by 3-hydroxyacyl-CoA dehydrogenase / enoyl-CoA hydratase / 3-hydroxybutyryl-CoA epimerase / enoyl-CoA isomerase: fadB.
Step 12: 3-Oxododecanoyl-CoA <=> Decanoyl-CoA + Acetyl-CoA. Decanoyl-CoA + Acetyl-CoA <=> CoA + 3-Oxododecanoyl-CoA (R04742, EC 2.3.1.16). Catalysed by acetyl-CoA acyltransferase: fadA.
Step 13: Decanoyl-CoA => trans-Dec-2-enoyl-CoA. Decanoyl-CoA + FAD <=> trans-Dec-2-enoyl-CoA + FADH2 (R04754, EC 1.3.8.7). Catalysed by acyl-CoA dehydrogenase: HU725_009285, HU725_012645.
Step 14: trans-Dec-2-enoyl-CoA <=> (S)-Hydroxydecanoyl-CoA. (S)-Hydroxydecanoyl-CoA <=> trans-Dec-2-enoyl-CoA + H2O (R04744, EC 4.2.1.17). Catalysed by enoyl-CoA hydratase: HU725_014825; 3-hydroxyacyl-CoA dehydrogenase / enoyl-CoA hydratase / 3-hydroxybutyryl-CoA epimerase / enoyl-CoA isomerase: fadB.
Step 15: (S)-Hydroxydecanoyl-CoA <=> 3-Oxodecanoyl-CoA. Reaction R04743.
Step 16: 3-Oxodecanoyl-CoA <=> Octanoyl-CoA + Acetyl-CoA. Octanoyl-CoA + Acetyl-CoA <=> CoA + 3-Oxodecanoyl-CoA (R03778, EC 2.3.1.16). Catalysed by acetyl-CoA acyltransferase: fadA.
Step 17: Octanoyl-CoA => trans-Oct-2-enoyl-CoA. Octanoyl-CoA + FAD <=> trans-Oct-2-enoyl-CoA + FADH2 (R03777, EC 1.3.8.7). Catalysed by acyl-CoA dehydrogenase: HU725_009285, HU725_012645.
Step 18: trans-Oct-2-enoyl-CoA <=> (S)-3-Hydroxyoctanoyl-CoA. (S)-3-Hydroxyoctanoyl-CoA <=> trans-Oct-2-enoyl-CoA + H2O (R04746, EC 4.2.1.17). Catalysed by enoyl-CoA hydratase: HU725_014825; 3-hydroxyacyl-CoA dehydrogenase / enoyl-CoA hydratase / 3-hydroxybutyryl-CoA epimerase / enoyl-CoA isomerase: fadB.
Step 19: (S)-3-Hydroxyoctanoyl-CoA <=> 3-Oxooctanoyl-CoA. (S)-3-Hydroxyoctanoyl-CoA + NAD+ <=> 3-Oxooctanoyl-CoA + NADH + H+ (R04745, EC 1.1.1.35). Catalysed by 3-hydroxyacyl-CoA dehydrogenase / enoyl-CoA hydratase / 3-hydroxybutyryl-CoA epimerase / enoyl-CoA isomerase: fadB.
Step 20: 3-Oxooctanoyl-CoA <=> Hexanoyl-CoA + Acetyl-CoA. Hexanoyl-CoA + Acetyl-CoA <=> CoA + 3-Oxooctanoyl-CoA (R04747, EC 2.3.1.16). Catalysed by acetyl-CoA acyltransferase: fadA.
Step 21: Hexanoyl-CoA => trans-Hex-2-enoyl-CoA. Hexanoyl-CoA + FAD <=> trans-Hex-2-enoyl-CoA + FADH2 (R04751, EC 1.3.8.1, 1.3.8.7). Catalysed by butyryl-CoA dehydrogenase: HU725_014830; acyl-CoA dehydrogenase: HU725_009285, HU725_012645.
Step 22: trans-Hex-2-enoyl-CoA <=> (S)-Hydroxyhexanoyl-CoA. (S)-Hydroxyhexanoyl-CoA <=> trans-Hex-2-enoyl-CoA + H2O (R04749, EC 4.2.1.17). Catalysed by enoyl-CoA hydratase: HU725_014825; 3-hydroxyacyl-CoA dehydrogenase / enoyl-CoA hydratase / 3-hydroxybutyryl-CoA epimerase / enoyl-CoA isomerase: fadB.
Step 23: (S)-Hydroxyhexanoyl-CoA <=> 3-Oxohexanoyl-CoA. (S)-Hydroxyhexanoyl-CoA + NAD+ <=> 3-Oxohexanoyl-CoA + NADH + H+ (R04748, EC 1.1.1.35). Catalysed by 3-hydroxyacyl-CoA dehydrogenase / enoyl-CoA hydratase / 3-hydroxybutyryl-CoA epimerase / enoyl-CoA isomerase: fadB.
Step 24: 3-Oxohexanoyl-CoA <=> Butanoyl-CoA + Acetyl-CoA. Acetyl-CoA + Butanoyl-CoA <=> CoA + 3-Oxohexanoyl-CoA (R01177, EC 2.3.1.16, 2.3.1.9). Catalysed by acetyl-CoA C-acetyltransferase: HU725_003765, HU725_009525, HU725_014835, HU725_019955; acetyl-CoA acyltransferase: fadA.
Step 25: Butanoyl-CoA <=> Crotonoyl-CoA. Butanoyl-CoA + FAD <=> FADH2 + Crotonoyl-CoA (R01175, EC 1.3.8.1, 1.3.8.7). Catalysed by butyryl-CoA dehydrogenase: HU725_014830; acyl-CoA dehydrogenase: HU725_009285, HU725_012645.
Step 26: Crotonoyl-CoA <=> (S)-3-Hydroxybutanoyl-CoA. (S)-3-Hydroxybutanoyl-CoA <=> Crotonoyl-CoA + H2O (R03026, EC 4.2.1.17). Catalysed by enoyl-CoA hydratase: HU725_014825; 3-hydroxyacyl-CoA dehydrogenase / enoyl-CoA hydratase / 3-hydroxybutyryl-CoA epimerase / enoyl-CoA isomerase: fadB.
Step 27: (S)-3-Hydroxybutanoyl-CoA <=> Acetoacetyl-CoA. (S)-3-Hydroxybutanoyl-CoA + NAD+ <=> Acetoacetyl-CoA + NADH + H+ (R01975, EC 1.1.1.35). Catalysed by 3-hydroxyacyl-CoA dehydrogenase / enoyl-CoA hydratase / 3-hydroxybutyryl-CoA epimerase / enoyl-CoA isomerase: fadB.
Step 28: Acetoacetyl-CoA <=> Acetyl-CoA. 2 Acetyl-CoA <=> CoA + Acetoacetyl-CoA (R00238, EC 2.3.1.16, 2.3.1.9). Catalysed by acetyl-CoA C-acetyltransferase: HU725_003765, HU725_009525, HU725_014835, HU725_019955; acetyl-CoA acyltransferase: fadA.

Fatty acid biosynthesis, elongation (module M00083, complete in this genome)
Step 1: Acetyl-[acyl-carrier protein] + Malonyl-[acyl-carrier protein] => Acetoacetyl-[acp]. Acetyl-[acyl-carrier protein] + Malonyl-[acyl-carrier protein] <=> Acetoacetyl-[acp] + CO2 + Acyl-carrier protein (R04355, EC 2.3.1.41). Catalysed by 3-oxoacyl-[acyl-carrier-protein] synthase I: fabB (HU725_015045).
Step 2: Acetoacetyl-[acp] => (3R)-3-Hydroxybutanoyl-[acyl-carrier protein]. Reaction R04533.
Step 3: (3R)-3-Hydroxybutanoyl-[acyl-carrier protein] => But-2-enoyl-[acyl-carrier protein]. (3R)-3-Hydroxybutanoyl-[acyl-carrier protein] <=> But-2-enoyl-[acyl-carrier protein] + H2O (R04428, EC 4.2.1.59). Catalysed by 3-hydroxyacyl-[acyl-carrier protein] dehydratase / trans-2-decenoyl-[acyl-carrier protein] isomerase: fabA (HU725_015040).
Step 4: But-2-enoyl-[acyl-carrier protein] => Butyryl-[acp]. Reaction R04429 or R04430.
Step 5: Butyryl-[acp] + Malonyl-[acyl-carrier protein] => 3-Oxohexanoyl-[acp]. Butyryl-[acp] + Malonyl-[acyl-carrier protein] <=> 3-Oxohexanoyl-[acp] + CO2 + Acyl-carrier protein (R04952, EC 2.3.1.41). Catalysed by 3-oxoacyl-[acyl-carrier-protein] synthase I: fabB.
Step 6: 3-Oxohexanoyl-[acp] => (3R)-3-Hydroxyhexanoyl-[acyl-carrier protein]. Reaction R04953.
Step 7: (3R)-3-Hydroxyhexanoyl-[acyl-carrier protein] => trans-Hex-2-enoyl-[acp]. (3R)-3-Hydroxyhexanoyl-[acyl-carrier protein] <=> trans-Hex-2-enoyl-[acp] + H2O (R04954, EC 4.2.1.59). Catalysed by 3-hydroxyacyl-[acyl-carrier protein] dehydratase / trans-2-decenoyl-[acyl-carrier protein] isomerase: fabA.
Step 8: trans-Hex-2-enoyl-[acp] => Hexanoyl-[acp]. Reaction R04955 or R04956.
Step 9: Hexanoyl-[acp] + Malonyl-[acyl-carrier protein] => 3-Oxooctanoyl-[acp]. Hexanoyl-[acp] + Malonyl-[acyl-carrier protein] <=> 3-Oxooctanoyl-[acp] + CO2 + Acyl-carrier protein (R04957, EC 2.3.1.41). Catalysed by 3-oxoacyl-[acyl-carrier-protein] synthase I: fabB.
Step 10: 3-Oxooctanoyl-[acp] => (3R)-3-Hydroxyoctanoyl-[acyl-carrier protein]. Reaction R04536.
Step 11: (3R)-3-Hydroxyoctanoyl-[acyl-carrier protein] => trans-Oct-2-enoyl-[acp]. (3R)-3-Hydroxyoctanoyl-[acyl-carrier protein] <=> trans-Oct-2-enoyl-[acp] + H2O (R04537, EC 4.2.1.59). Catalysed by 3-hydroxyacyl-[acyl-carrier protein] dehydratase / trans-2-decenoyl-[acyl-carrier protein] isomerase: fabA.
Step 12: trans-Oct-2-enoyl-[acp] => Octanoyl-[acp]. Reaction R04958 or R04959.
Step 13: Octanoyl-[acp] + Malonyl-[acyl-carrier protein] => 3-Oxodecanoyl-[acp]. Octanoyl-[acp] + Malonyl-[acyl-carrier protein] <=> 3-Oxodecanoyl-[acp] + CO2 + Acyl-carrier protein (R04960, EC 2.3.1.41). Catalysed by 3-oxoacyl-[acyl-carrier-protein] synthase I: fabB.
Step 14: 3-Oxodecanoyl-[acp] => (3R)-3-Hydroxydecanoyl-[acyl-carrier protein]. Reaction R04534.
Step 15: (3R)-3-Hydroxydecanoyl-[acyl-carrier protein] => trans-Dec-2-enoyl-[acp]. (3R)-3-Hydroxydecanoyl-[acyl-carrier protein] <=> trans-Dec-2-enoyl-[acp] + H2O (R04535, EC 4.2.1.59). Catalysed by 3-hydroxyacyl-[acyl-carrier protein] dehydratase / trans-2-decenoyl-[acyl-carrier protein] isomerase: fabA.
Step 16: trans-Dec-2-enoyl-[acp] => Decanoyl-[acp]. Reaction R04961 or R04962.
Step 17: Decanoyl-[acp] + Malonyl-[acyl-carrier protein] => 3-Oxododecanoyl-[acp]. Decanoyl-[acp] + Malonyl-[acyl-carrier protein] <=> 3-Oxododecanoyl-[acp] + CO2 + Acyl-carrier protein (R04963, EC 2.3.1.41). Catalysed by 3-oxoacyl-[acyl-carrier-protein] synthase I: fabB.
Step 18: 3-Oxododecanoyl-[acp] => (3R)-3-Hydroxydodecanoyl-[acyl-carrier protein]. Reaction R04964.
Step 19: (3R)-3-Hydroxydodecanoyl-[acyl-carrier protein] => trans-Dodec-2-enoyl-[acp]. (3R)-3-Hydroxydodecanoyl-[acyl-carrier protein] <=> trans-Dodec-2-enoyl-[acp] + H2O (R04965, EC 4.2.1.59). Catalysed by 3-hydroxyacyl-[acyl-carrier protein] dehydratase / trans-2-decenoyl-[acyl-carrier protein] isomerase: fabA.
Step 20: trans-Dodec-2-enoyl-[acp] => Dodecanoyl-[acyl-carrier protein]. Reaction R04724 or R04725.
Step 21: Dodecanoyl-[acyl-carrier protein] + Malonyl-[acyl-carrier protein] => 3-Oxotetradecanoyl-[acp]. Dodecanoyl-[acyl-carrier protein] + Malonyl-[acyl-carrier protein] <=> 3-Oxotetradecanoyl-[acp] + CO2 + Acyl-carrier protein (R04726, EC 2.3.1.41). Catalysed by 3-oxoacyl-[acyl-carrier-protein] synthase I: fabB.
Step 22: 3-Oxotetradecanoyl-[acp] => (3R)-3-Hydroxytetradecanoyl-[acyl-carrier protein]. Reaction R04566.
Step 23: (3R)-3-Hydroxytetradecanoyl-[acyl-carrier protein] => trans-Tetradec-2-enoyl-[acp]. (3R)-3-Hydroxytetradecanoyl-[acyl-carrier protein] <=> trans-Tetradec-2-enoyl-[acp] + H2O (R04568, EC 4.2.1.59). Catalysed by 3-hydroxyacyl-[acyl-carrier protein] dehydratase / trans-2-decenoyl-[acyl-carrier protein] isomerase: fabA.
Step 24: trans-Tetradec-2-enoyl-[acp] => Tetradecanoyl-[acp]. Reaction R04966 or R04967.
Step 25: Tetradecanoyl-[acp] + Malonyl-[acyl-carrier protein] => 3-Oxohexadecanoyl-[acp]. Tetradecanoyl-[acp] + Malonyl-[acyl-carrier protein] <=> 3-Oxohexadecanoyl-[acp] + CO2 + Acyl-carrier protein (R04968, EC 2.3.1.41). Catalysed by 3-oxoacyl-[acyl-carrier-protein] synthase I: fabB.
Step 26: 3-Oxohexadecanoyl-[acp] => (3R)-3-Hydroxypalmitoyl-[acyl-carrier protein]. Reaction R04543.
Step 27: (3R)-3-Hydroxypalmitoyl-[acyl-carrier protein] => trans-Hexadec-2-enoyl-[acp]. (3R)-3-Hydroxypalmitoyl-[acyl-carrier protein] <=> trans-Hexadec-2-enoyl-[acp] + H2O (R04544, EC 4.2.1.59). Catalysed by 3-hydroxyacyl-[acyl-carrier protein] dehydratase / trans-2-decenoyl-[acyl-carrier protein] isomerase: fabA.
Step 28: trans-Hexadec-2-enoyl-[acp] => Hexadecanoyl-[acp]. Reaction R04969 or R04970.

Fatty acid biosynthesis, initiation (module M00082, partly present)
Step 1: Acetyl-CoA => Malonyl-CoA. ATP + Acetyl-CoA + HCO3- <=> ADP + Orthophosphate + Malonyl-CoA (R00742, EC 6.4.1.2). Catalysed by acetyl-CoA carboxylase, biotin carboxylase subunit: accC (HU725_020065); acetyl-CoA carboxylase carboxyl transferase subunit alpha: accA (HU725_017520); acetyl-CoA carboxylase carboxyl transferase subunit beta: accD (HU725_007170); acetyl-CoA carboxylase biotin carboxyl carrier protein: accB (HU725_020060).
Step 2: Malonyl-CoA => Malonyl-[acyl-carrier protein]. Malonyl-CoA + Acyl-carrier protein <=> CoA + Malonyl-[acyl-carrier protein] (R01626, EC 2.3.1.39). Catalysed by [acyl-carrier-protein] S-malonyltransferase: fabD (HU725_006965).
Step 3: From the substrate of step 1: Acetyl-CoA => Acetyl-[acyl-carrier protein]. Reaction R01624.
Step 4: Acetyl-[acyl-carrier protein] + Malonyl-[acyl-carrier protein] => Acetoacetyl-[acp]. Reaction R04355 (fabB), as in step 1 of module M00083.

Further reactions
* Hexadecanoic acid => Palmitoyl-CoA. ATP + Hexadecanoic acid + CoA <=> AMP + Palmitoyl-CoA + Diphosphate (R01280, EC 6.2.1.3). Catalysed by long-chain-fatty-acid---CoA ligase: HU725_012735.
* Hexadecanoyl-[acp] => 3-Oxostearoyl-[acp]. Hexadecanoyl-[acp] + Malonyl-[acyl-carrier protein] <=> 3-Oxostearoyl-[acp] + Acyl-carrier protein + CO2 (R07762, EC 2.3.1.41). Catalysed by 3-oxoacyl-[acyl-carrier-protein] synthase I: fabB.

Modules complete in this genome
* beta-Oxidation, acyl-CoA synthesis (M00086)
* Fatty acid biosynthesis, elongation (M00083)
* beta-Oxidation (M00087)
